Methionine Metabolism in an organism or community that the file does not name
Subsystem of lane122s000605_bin.1.o (franciscozorrilla/soil_auxo), a genome-scale metabolic model of an organism or community that the file does not name. It holds 14 reactions and 6 genes.
The model file names no subsystems; reactions are grouped by the subsystem or pathway that their identifiers have in BiGG, VMH, KEGG or MetaCyc, so a group may be only a fragment of its pathway.

reaction | equation | compartment | EC | gene rule | PMID
AHCi: Adenosylhomocysteinase | S-Adenosyl-L-homocysteine + H2O <=> Adenosine + L-Homocysteine | cytosol | 3.3.1.1 | - | -
METS: Methionine synthase | 5-Methyltetrahydrofolate + L-Homocysteine => H+ + L-Methionine + 5,6,7,8-Tetrahydrofolate | cytosol | 2.1.1.13 | k141_141740_flag_0_multi_4_9639_len_1746_3 or k141_141763_flag_1_multi_5_9940_len_10177_8 | -
METAT: Methionine adenosyltransferase | ATP + H2O + L-Methionine => S-Adenosyl-L-methionine + Phosphate + Diphosphate | cytosol | 2.5.1.6 | k141_141763_flag_1_multi_5_9940_len_10177_4 | -
METOX1s: Methionine oxidation (spontaneous) | Hydrogen peroxide + L-Methionine => H2O + L-Methionine Sulfoxide | cytosol | - | none (spontaneous) | -
METSOXR1: L-methionine-S-oxide reductase | L-Methionine Sulfoxide + Reduced thioredoxin => H2O + L-Methionine + Oxidized thioredoxin | cytosol | 1.8.4.13, 1.8.4.14 | k141_144937_flag_1_multi_6_0000_len_5813_5 or k141_33358_flag_1_multi_5_0000_len_3703_3 or (k141_144937_flag_1_multi_6_0000_len_5813_5 and k141_33358_flag_1_multi_5_0000_len_3703_3) | -
METOX2s: Methionine oxidation 2 (spontaneous) | Hydrogen peroxide + L-Methionine => H2O + L-methionine-R-sulfoxide | cytosol | - | none (spontaneous) | -
METSOXR2: L-methionine-R-sulfoxide reductase | L-methionine-R-sulfoxide + Reduced thioredoxin => H2O + L-Methionine + Oxidized thioredoxin | cytosol | 1.8.4.14 | k141_144937_flag_1_multi_6_0000_len_5813_5 or k141_33358_flag_1_multi_5_0000_len_3703_3 | -
SHSL2r: O-succinylhomoserine lyase (H2S) | Hydrogen sulfide + O-Succinyl-L-homoserine <=> H+ + L-Homocysteine + Succinate | cytosol | 2.5.1.-, 2.5.1.48 | k141_472230_flag_1_multi_7_3581_len_9652_3 | -
AHSERL2: O acetylhomoserine  thiol  lyase | O Acetyl L homoserine + Hydrogen sulfide => Acetate + H+ + L-Homocysteine | cytosol | 2.5.1.49 | k141_472230_flag_1_multi_7_3581_len_9652_3 | -
METB1: Metb1 (rev) | O Acetyl L homoserine + L-Cysteine <=> Acetate + L-Cystathionine + H+ | cytosol | 2.5.1.48 | k141_472230_flag_1_multi_7_3581_len_9652_3 | -
CYSTGL: Cystathionine g lyase | L-Cystathionine + H2O => 2-Oxobutanoate + L-Cysteine + Ammonium | cytosol | 4.4.1.1 | k141_472230_flag_1_multi_7_3581_len_9652_3 | -
SHSL1: O-succinylhomoserine lyase (L-cysteine) | L-Cysteine + O-Succinyl-L-homoserine => L-Cystathionine + H+ + Succinate | cytosol | 2.5.1.48 | k141_472230_flag_1_multi_7_3581_len_9652_3 | -
CYSTL: Cystathionine b-lyase | L-Cystathionine + H2O => L-Homocysteine + Ammonium + Pyruvate | cytosol | 4.4.1.8 | k141_472230_flag_1_multi_7_3581_len_9652_3 | -
SHSL4r: O succinylhomoserine lyase  elimination   reversible | H2O + O-Succinyl-L-homoserine => 2-Oxobutanoate + H+ + Ammonium + Succinate | cytosol | 2.5.1.48, 4.2.99.9 | k141_472230_flag_1_multi_7_3581_len_9652_3 | -